A KEGG organism pathway
Organism: Synechococcus sp. WH 8109 (Prokaryotes > Bacteria > Cyanobacteriota > Synechococcus) (part 6 of 6)
Derived from the reference map by orthology, which does not show that the pathway is active here.

Further reactions
  Propanoate <=> Propanoyl-CoA. ATP + Propanoate + CoA <=> AMP + Diphosphate + Propanoyl-CoA (R00925, EC 6.2.1.1). Catalysed by acetyl-CoA synthetase: acs.
  myo-Inositol 4-phosphate <=> myo-Inositol. myo-Inositol 4-phosphate + H2O <=> myo-Inositol + Orthophosphate (R01186, EC 3.1.3.25). Catalysed by myo-inositol-1(or 4)-monophosphatase: Syncc8109_1262, Syncc8109_2424.
  4-Aminobutyraldehyde <=> 4-Aminobutanoate. 4-Aminobutyraldehyde + NADP+ + H2O <=> 4-Aminobutanoate + NADPH + H+ (R01986, EC 1.2.1.3). Catalysed by aldehyde dehydrogenase (NAD+): Syncc8109_0544.
  4-Aminobutyraldehyde <=> 4-Aminobutanoate. 4-Aminobutyraldehyde + NAD+ + H2O <=> 4-Aminobutanoate + NADH + H+ (R02549, EC 1.2.1.3). Catalysed by aldehyde dehydrogenase (NAD+): Syncc8109_0544.
  Creatinine <=> Creatine. Creatinine + H2O <=> Creatine (R01884, EC 3.5.2.10). Catalysed by creatinine amidohydrolase: Syncc8109_0289, Syncc8109_1977.
  Creatinine <=> N-Methylhydantoin. Creatinine + H2O <=> N-Methylhydantoin + Ammonia (R02922, EC 3.5.4.21). Catalysed by cytosine/creatinine deaminase: codA.
  3'-Phosphoadenylyl sulfate <=> Adenylyl sulfate. 3'-Phosphoadenylyl sulfate + H2O <=> Adenylyl sulfate + Orthophosphate (R00508, EC 3.1.3.7). Catalysed by 3'(2'), 5'-bisphosphate nucleotidase: cysQ (Syncc8109_0628).
  sn-Glycerol 3-phosphate <=> Glycerol. ATP + Glycerol <=> ADP + sn-Glycerol 3-phosphate (R00847, EC 2.7.1.30). Catalysed by glycerol kinase: Syncc8109_0550.
  sn-Glycerol 3-phosphate <=> Glycerone phosphate. sn-Glycerol 3-phosphate + FAD <=> Glycerone phosphate + FADH2 (R00848, EC 1.1.5.3). Catalysed by glycerol-3-phosphate dehydrogenase: Syncc8109_0548.
  sn-Glycerol 3-phosphate <=> 1-Acyl-sn-glycerol 3-phosphate. Acyl phosphate + sn-Glycerol 3-phosphate <=> 1-Acyl-sn-glycerol 3-phosphate + Orthophosphate (R12241, EC 2.3.1.275). Catalysed by acyl phosphate:glycerol-3-phosphate acyltransferase: Syncc8109_2187.
  1,2-Diacyl-sn-glycerol <=> Phosphatidate. ATP + 1,2-Diacyl-sn-glycerol <=> ADP + Phosphatidate (R02240, EC 2.7.1.107). Catalysed by diacylglycerol kinase (ATP): dgkA (Syncc8109_2555).
  1,2-Diacyl-sn-glycerol <=> 3-D-Glucosyl-1,2-diacylglycerol. UDP-glucose + 1,2-Diacyl-sn-glycerol <=> UDP + 3-D-Glucosyl-1,2-diacylglycerol (R02689, EC 2.4.1.336). Catalysed by 1,2-diacylglycerol 3-beta-glucosyltransferase: Syncc8109_0065.
  3-D-Glucosyl-1,2-diacylglycerol <=> 1,2-Diacyl-3-beta-D-galactosyl-sn-glycerol (R11080, EC 5.1.3.34). Catalysed by monoglucosyldiacylglycerol epimerase: Syncc8109_0712.
  N-Acetyl-D-glucosamine 6-phosphate <=> D-Glucosamine 6-phosphate. N-Acetyl-D-glucosamine 6-phosphate + H2O <=> D-Glucosamine 6-phosphate + Acetate (R02059, EC 3.5.1.25). Catalysed by N-acetylglucosamine-6-phosphate deacetylase: nagA (Syncc8109_2535).
  N-Acetyl-D-glucosamine 6-phosphate <=> N-Acetyl-D-mannosamine 6-phosphate (R02087, EC 5.1.3.9). Catalysed by N-acylglucosamine-6-phosphate 2-epimerase: nanE (Syncc8109_0672).
  N-Acetyl-D-glucosamine 6-phosphate <=> N-Acetylmuramic acid 6-phosphate. (R)-Lactate + N-Acetyl-D-glucosamine 6-phosphate <=> N-Acetylmuramic acid 6-phosphate + H2O (R08555, EC 4.2.1.126). Catalysed by N-acetylmuramic acid 6-phosphate etherase: Syncc8109_1271.
  3-(Methylthio)propanoate <=> 1,2-Dihydroxy-5-(methylthio)pent-1-en-3-one. 1,2-Dihydroxy-5-(methylthio)pent-1-en-3-one + Oxygen <=> 3-(Methylthio)propanoate + Formate + CO (R07363, EC 1.13.11.53). Catalysed by 1,2-dihydroxy-3-keto-5-methylthiopentene dioxygenase: Syncc8109_2113.
  CDP-diacylglycerol <=> Phosphatidylglycerophosphate. CDP-diacylglycerol + sn-Glycerol 3-phosphate <=> CMP + Phosphatidylglycerophosphate (R01801, EC 2.7.8.5). Catalysed by CDP-diacylglycerol---glycerol-3-phosphate 3-phosphatidyltransferase: pgsA (Syncc8109_0802).
  D-Glucose 6-phosphate <=> D-Glucose. ATP + D-Glucose <=> ADP + D-Glucose 6-phosphate (R00299, EC 2.7.1.2). Catalysed by glucokinase: Syncc8109_1658; glucokinase: Syncc8109_1665.
  D-Glucose 6-phosphate <=> D-Fructose 6-phosphate (R00771, EC 5.3.1.9). Catalysed by glucose-6-phosphate isomerase: pgi.
  Glutathione <=> Cys-Gly. Glutathione + H2O <=> Cys-Gly + L-Glutamate (R00494, EC 3.4.19.13). Catalysed by gamma-glutamyltranspeptidase / glutathione hydrolase: Syncc8109_1074.
  Cys-Gly <=> Glycine + L-Cysteine. Cys-Gly + H2O <=> L-Cysteine + Glycine (R00899, EC 3.4.11.1, 3.4.11.2). Catalysed by leucyl aminopeptidase: Syncc8109_2195; aminopeptidase N: pepN (Syncc8109_2006).
  Glutathione <=> (5-L-Glutamyl)-L-amino acid. Glutathione + L-Amino acid <=> Cys-Gly + (5-L-Glutamyl)-L-amino acid (R01262, EC 2.3.2.2). Catalysed by gamma-glutamyltranspeptidase / glutathione hydrolase: Syncc8109_1074.
  Glutathione <=> R-S-Glutathione. RX + Glutathione <=> Halide + R-S-Glutathione (R03522, EC 2.5.1.18). Catalysed by glutathione S-transferase: gst (Syncc8109_0896), Syncc8109_0991, Syncc8109_1710, Syncc8109_2446.
  R-S-Glutathione <=> R-S-Cysteinylglycine. R-S-Glutathione + H2O <=> R-S-Cysteinylglycine + L-Glutamate (R03916, EC 2.3.2.2). Catalysed by gamma-glutamyltranspeptidase / glutathione hydrolase: Syncc8109_1074.
  R-S-Cysteinylglycine <=> S-Substituted L-cysteine. R-S-Cysteinylglycine + H2O <=> S-Substituted L-cysteine + Glycine (R04951, EC 3.4.11.1, 3.4.11.2). Catalysed by leucyl aminopeptidase: Syncc8109_2195; aminopeptidase N: pepN.
  Glutathione disulfide <=> Glutathione. 2 Glutathione + NADP+ <=> Glutathione disulfide + NADPH + H+ (R00115, EC 1.8.1.7). Catalysed by glutathione reductase (NADPH): gshR (Syncc8109_1707).
  Glutathione disulfide <=> Glutathione. Hydrogen peroxide + 2 Glutathione <=> Glutathione disulfide + 2 H2O (R00274, EC 1.11.1.9). Catalysed by glutathione peroxidase: Syncc8109_0118.
  4-Hydroxy-2-oxoglutarate <=> Glyoxylate. 4-Hydroxy-2-oxoglutarate <=> Pyruvate + Glyoxylate (R00470, EC 4.1.3.42). Catalysed by 2-dehydro-3-deoxyphosphogluconate aldolase / (4S)-4-hydroxy-2-oxoglutarate aldolase: Syncc8109_0307.
  L-Asparagine <=> L-Aspartate. L-Asparagine + H2O <=> L-Aspartate + Ammonia (R00485, EC 3.5.1.1). Catalysed by L-asparaginase: Syncc8109_0868, yccC (Syncc8109_2558).
  L-Asparagine <=> L-Aspartate. ATP + L-Aspartate + L-Glutamine + H2O <=> AMP + Diphosphate + L-Asparagine + L-Glutamate (R00578, EC 6.3.5.4). Catalysed by asparagine synthase (glutamine-hydrolysing): asnB (Syncc8109_2693).
  ITP <=> IMP. ITP + H2O <=> IMP + Diphosphate (R00720, EC 3.6.1.66). Catalysed by XTP/dITP diphosphohydrolase: Syncc8109_0222.
  ITP <=> IDP. ATP + IDP <=> ADP + ITP (R00722, EC 2.7.4.6). Catalysed by nucleoside-diphosphate kinase: Syncc8109_2597.
  Sucrose 6'-phosphate <=> UDP-glucose. UDP-glucose + D-Fructose 6-phosphate <=> UDP + Sucrose 6'-phosphate (R00766, EC 2.4.1.14). Catalysed by sucrose-phosphate synthase: spsA (Syncc8109_2757).
  Dolichyl phosphate D-mannose <=> GDP-mannose + Dolichyl phosphate. GDP-mannose + Dolichyl phosphate <=> GDP + Dolichyl phosphate D-mannose (R01009, EC 2.4.1.83). Catalysed by dolichol-phosphate mannosyltransferase: Syncc8109_2476.
  D-Ribose <=> D-Ribose 5-phosphate. ATP + D-Ribose <=> ADP + D-Ribose 5-phosphate (R01051, EC 2.7.1.15). Catalysed by ribokinase: pfkB (Syncc8109_1202).
  ADP-ribose <=> D-Ribose 5-phosphate. ADP-ribose + H2O <=> AMP + D-Ribose 5-phosphate (R01054, EC 3.6.1.13, 3.6.1.-). Catalysed by ADP-ribose diphosphatase: Syncc8109_0204.
  O-Acetyl-L-homoserine <=> L-Homocysteine. O-Acetyl-L-homoserine + Hydrogen sulfide <=> L-Homocysteine + Acetate (R01287, EC 2.5.1.49). Catalysed by O-acetylhomoserine (thiol)-lyase: cysD.
  Acyl-[acyl-carrier protein] <=> trans-2,3-Dehydroacyl-[acyl-carrier protein]. Acyl-[acyl-carrier protein] + NADP+ <=> trans-2,3-Dehydroacyl-[acyl-carrier protein] + NADPH + H+ (R01404, EC 1.3.1.10). Catalysed by enoyl-[acyl-carrier protein] reductase I: fabI.
  5-Methylcytosine <=> Thymine. 5-Methylcytosine + H2O <=> Thymine + Ammonia (R01411, EC 3.5.4.1). Catalysed by cytosine/creatinine deaminase: codA.
  Cob(I)alamin <=> Cobamide coenzyme. ATP + Cob(I)alamin <=> Triphosphate + Cobamide coenzyme (R01492, EC 2.5.1.17). Catalysed by cob(I)alamin adenosyltransferase: Syncc8109_0270; cob(I)alamin adenosyltransferase: Syncc8109_0403, cobO.
  Deoxycytidine <=> dCMP. dCMP + H2O <=> Deoxycytidine + Orthophosphate (R01664, EC 3.1.3.5). Catalysed by 5'/3'-nucleotidase: surE.
  Pyridoxal <=> Pyridoxine. Pyridoxine + NADP+ <=> Pyridoxal + NADPH + H+ (R01708, EC 1.1.1.65). Catalysed by pyridoxine 4-dehydrogenase: Syncc8109_0427.
  Pyridoxal <=> Pyridoxamine. Pyridoxamine + H2O + Oxygen <=> Pyridoxal + Ammonia + Hydrogen peroxide (R01710, EC 1.4.3.5). Catalysed by pyridoxamine 5'-phosphate oxidase: Syncc8109_0913.
  Pyridoxal <=> Pyridoxine. Pyridoxine + Oxygen <=> Pyridoxal + Hydrogen peroxide (R01711, EC 1.4.3.5). Catalysed by pyridoxamine 5'-phosphate oxidase: Syncc8109_0913.
  (R)-S-Lactoylglutathione <=> (R)-Lactate. (R)-S-Lactoylglutathione + H2O <=> Glutathione + (R)-Lactate (R01736, EC 3.1.2.6). Catalysed by hydroxyacylglutathione hydrolase: Syncc8109_1719.
  O-Acetyl-L-homoserine <=> L-Homoserine. Acetyl-CoA + L-Homoserine <=> CoA + O-Acetyl-L-homoserine (R01776, EC 2.3.1.31). Catalysed by homoserine O-succinyltransferase/O-acetyltransferase: metA.
  O-Acetyl-L-homoserine <=> L-Homocysteine. O-Acetyl-L-homoserine + Thiosulfate + Thioredoxin + H+ <=> L-Homocysteine + Sulfite + Thioredoxin disulfide + Acetate (R02026). Catalysed by cystathionine gamma-synthase: metC; O-acetylhomoserine (thiol)-lyase: cysD.
  Imidazole-4-acetaldehyde <=> Imidazole-4-acetate. Imidazole-4-acetaldehyde + NAD+ + H2O <=> Imidazole-4-acetate + NADH + H+ (R04065, EC 1.2.1.3). Catalysed by aldehyde dehydrogenase (NAD+): Syncc8109_0544.
  Nicotinamide-beta-riboside <=> Nicotinamide D-ribonucleotide. Nicotinamide D-ribonucleotide + H2O <=> Nicotinamide-beta-riboside + Orthophosphate (R02323, EC 3.1.3.5). Catalysed by 5'/3'-nucleotidase: surE.
  Nicotinamide D-ribonucleotide <=> NAD+. ATP + Nicotinamide D-ribonucleotide <=> Diphosphate + NAD+ (R00137, EC 2.7.7.18). Catalysed by nicotinate-nucleotide adenylyltransferase: nadD.
  Deoxycytidine <=> Deoxyuridine. Deoxycytidine + H2O <=> Deoxyuridine + Ammonia (R02485, EC 3.5.4.5). Catalysed by cytidine deaminase: Syncc8109_0721.
  Deoxyuridine <=> dUMP. dUMP + H2O <=> Deoxyuridine + Orthophosphate (R02102, EC 3.1.3.5). Catalysed by 5'/3'-nucleotidase: surE.
  (R)-S-Lactoylglutathione <=> Methylglyoxal. (R)-S-Lactoylglutathione <=> Glutathione + Methylglyoxal (R02530, EC 4.4.1.5). Catalysed by lactoylglutathione lyase: gloA (Syncc8109_2585).
  beta-D-Fructose 6-phosphate <=> alpha-D-Glucose 6-phosphate. alpha-D-Glucose 6-phosphate <=> beta-D-Fructose 6-phosphate (R02740, EC 5.3.1.9). Catalysed by glucose-6-phosphate isomerase: pgi.
  2-Deoxy-D-ribose 5-phosphate <=> D-Glyceraldehyde 3-phosphate. 2-Deoxy-D-ribose 5-phosphate <=> D-Glyceraldehyde 3-phosphate + Acetaldehyde (R01066, EC 4.1.2.4). Catalysed by deoxyribose-phosphate aldolase: deoC (Syncc8109_2106).
  2-Deoxy-D-ribose 5-phosphate <=> Deoxyribose. 2-Deoxy-D-ribose 5-phosphate + ADP <=> Deoxyribose + ATP (R02750, EC 2.7.1.15). Catalysed by ribokinase: pfkB.
  3-Oxoacyl-[acyl-carrier protein] <=> (3R)-3-Hydroxyacyl-[acyl-carrier protein]. (3R)-3-Hydroxyacyl-[acyl-carrier protein] + NADP+ <=> 3-Oxoacyl-[acyl-carrier protein] + NADPH + H+ (R02767, EC 1.1.1.100). Catalysed by 3-oxoacyl-[acyl-carrier protein] reductase: fabG.
  (3R)-3-Hydroxyacyl-[acyl-carrier protein] <=> trans-2,3-Dehydroacyl-[acyl-carrier protein]. (3R)-3-Hydroxyacyl-[acyl-carrier protein] <=> trans-2,3-Dehydroacyl-[acyl-carrier protein] + H2O (R10208, EC 4.2.1.59). Catalysed by 3-hydroxyacyl-[acyl-carrier-protein] dehydratase: fabZ.
  UDP-N-acetylmuramoyl-L-alanine <=> UDP-N-acetylmuramoyl-L-alanyl-D-glutamate. ATP + UDP-N-acetylmuramoyl-L-alanine + D-Glutamate <=> ADP + Orthophosphate + UDP-N-acetylmuramoyl-L-alanyl-D-glutamate (R02783, EC 6.3.2.9). Catalysed by UDP-N-acetylmuramoylalanine--D-glutamate ligase: murD (Syncc8109_2236).
  UDP-N-acetylmuramoyl-L-alanyl-gamma-D-glutamyl-L-lysine <=> UDPMurNAc(oyl-L-Ala-D-gamma-Glu-L-Lys-D-Ala-D-Ala). ATP + UDP-N-acetylmuramoyl-L-alanyl-gamma-D-glutamyl-L-lysine + D-Alanyl-D-alanine <=> ADP + Orthophosphate + UDPMurNAc(oyl-L-Ala-D-gamma-Glu-L-Lys-D-Ala-D-Ala) (R04573, EC 6.3.2.10). Catalysed by UDP-N-acetylmuramoyl-tripeptide--D-alanyl-D-alanine ligase: murF.
  UDPMurNAc(oyl-L-Ala-D-gamma-Glu-L-Lys-D-Ala-D-Ala) <=> MurAc(oyl-L-Ala-D-gamma-Glu-L-Lys-D-Ala-D-Ala)-diphospho-undecaprenol. UDPMurNAc(oyl-L-Ala-D-gamma-Glu-L-Lys-D-Ala-D-Ala) + di-trans,poly-cis-Undecaprenyl phosphate <=> UMP + MurAc(oyl-L-Ala-D-gamma-Glu-L-Lys-D-Ala-D-Ala)-diphospho-undecaprenol (R05629, EC 2.7.8.13). Catalysed by phospho-N-acetylmuramoyl-pentapeptide-transferase: mraY.
  MurAc(oyl-L-Ala-D-gamma-Glu-L-Lys-D-Ala-D-Ala)-diphospho-undecaprenol <=> Undecaprenyl-diphospho-N-acetylmuramoyl-(N-acetylglucosamine)-L-alanyl-gamma-D-glutamyl-L-lysyl-D-alanyl-D-alanine. MurAc(oyl-L-Ala-D-gamma-Glu-L-Lys-D-Ala-D-Ala)-diphospho-undecaprenol + UDP-N-acetyl-alpha-D-glucosamine <=> Undecaprenyl-diphospho-N-acetylmuramoyl-(N-acetylglucosamine)-L-alanyl-gamma-D-glutamyl-L-lysyl-D-alanyl-D-alanine + UDP (R05662, EC 2.4.1.227). Catalysed by UDP-N-acetylglucosamine--N-acetylmuramyl-(pentapeptide) pyrophosphoryl-undecaprenol N-acetylglucosamine transferase: murG.
  XTP <=> Xanthosine 5'-phosphate. XTP + H2O <=> Xanthosine 5'-phosphate + Diphosphate (R02720, EC 3.6.1.66). Catalysed by XTP/dITP diphosphohydrolase: Syncc8109_0222.
  Pantetheine <=> Pantetheine 4'-phosphate. ATP + Pantetheine <=> ADP + Pantetheine 4'-phosphate (R02971, EC 2.7.1.33). Catalysed by type III pantothenate kinase: Syncc8109_2390.
  N-Formyl-L-aspartate <=> L-Aspartate. N-Formyl-L-aspartate + H2O <=> Formate + L-Aspartate (R00526, EC 3.5.1.15). Catalysed by aspartoacylase: Syncc8109_0569.
  UDP-N-acetylmuramoyl-L-alanine <=> UDP-N-acetylmuramate. ATP + UDP-N-acetylmuramate + L-Alanine <=> ADP + Orthophosphate + UDP-N-acetylmuramoyl-L-alanine (R03193, EC 6.3.2.8). Catalysed by UDP-N-acetylmuramate--alanine ligase: murC (Syncc8109_0028).
  O-Acetyl-L-homoserine <=> L-Cystathionine. O-Acetyl-L-homoserine + L-Cysteine <=> L-Cystathionine + Acetate (R03217, EC 2.5.1.48). Catalysed by cystathionine gamma-synthase: metC.
  4-Trimethylammoniobutanal <=> 4-Trimethylammoniobutanoate. 4-Trimethylammoniobutanal + NAD+ + H2O <=> 4-Trimethylammoniobutanoate + NADH + H+ (R03283, EC 1.2.1.3). Catalysed by aldehyde dehydrogenase (NAD+): Syncc8109_0544.
  3'-AMP <=> Adenosine. 3'-AMP + H2O <=> Adenosine + Orthophosphate (R01562, EC 3.1.3.6). Catalysed by 5'/3'-nucleotidase: surE.
  3'-UMP <=> Uridine. 3'-UMP + H2O <=> Uridine + Orthophosphate (R01877, EC 3.1.3.6). Catalysed by 5'/3'-nucleotidase: surE.
  Cyanate <=> Carbamate. Cyanate + H+ + HCO3- <=> CO2 + Carbamate (R03546, EC 4.2.1.104). Catalysed by cyanate lyase: cynS (Syncc8109_2727).
  Carbamate <=> Carbamoyl phosphate. ATP + Carbamate <=> ADP + Carbamoyl phosphate (R01395, EC 6.3.5.5). Catalysed by carbamoyl-phosphate synthase large subunit: carB; carbamoyl-phosphate synthase small subunit: carA.
  L-Selenocysteine <=> L-Alanine + Hydrogen selenide. L-Selenocysteine + Reduced acceptor <=> Hydrogen selenide + L-Alanine + Acceptor (R03599, EC 4.4.1.16). Catalysed by cysteine desulfurase / selenocysteine lyase: Syncc8109_2363.
  Hydrogen selenide <=> Selenophosphoric acid. ATP + Hydrogen selenide + H2O <=> AMP + Selenophosphoric acid + Orthophosphate (R03595, EC 2.7.9.3). Catalysed by selenide, water dikinase: Syncc8109_0184.
  Glutaminyl-tRNA <=> L-Glutamyl-tRNA(Gln). Glutaminyl-tRNA + L-Glutamate + Orthophosphate + ADP <=> L-Glutamyl-tRNA(Gln) + L-Glutamine + ATP + H2O (R03905, EC 6.3.5.7). Catalysed by aspartyl-tRNA(Asn)/glutamyl-tRNA(Gln) amidotransferase subunit A: gatA (Syncc8109_1527); aspartyl-tRNA(Asn)/glutamyl-tRNA(Gln) amidotransferase subunit B: gatB (Syncc8109_2595); aspartyl-tRNA(Asn)/glutamyl-tRNA(Gln) amidotransferase subunit C: gatC (Syncc8109_0288).
  3'-CMP <=> Cytidine. 3'-CMP + H2O <=> Cytidine + Orthophosphate (R02370, EC 3.1.3.6). Catalysed by 5'/3'-nucleotidase: surE.
  5-Hydroxyindoleacetaldehyde <=> 5-Hydroxyindoleacetate. 5-Hydroxyindoleacetaldehyde + NAD+ + H2O <=> 5-Hydroxyindoleacetate + H+ + NADH (R04903, EC 1.2.1.3). Catalysed by aldehyde dehydrogenase (NAD+): Syncc8109_0544.
  Se-Methyl-L-selenocysteine <=> Methaneselenol. Se-Methyl-L-selenocysteine + H2O <=> Pyruvate + Ammonia + Methaneselenol (R09366, EC 4.4.1.1). Catalysed by cystathionine gamma-lyase: metB.
  L-Selenocysteine <=> L-Selenocystathionine. O-Phosphorylhomoserine + L-Selenocysteine <=> L-Selenocystathionine + Orthophosphate (R04944, EC 2.5.1.48). Catalysed by cystathionine gamma-synthase: metC.
  Selenohomocysteine <=> L-Selenomethionine. Selenohomocysteine + 5-Methyltetrahydropteroyltri-L-glutamate <=> L-Selenomethionine + Tetrahydropteroyltri-L-glutamate (R09365, EC 2.1.1.13). Catalysed by 5-methyltetrahydrofolate--homocysteine methyltransferase: metH.
  L-Selenomethionine <=> Methaneselenol. L-Selenomethionine + H2O <=> Methaneselenol + Ammonia + 2-Oxobutanoate (R04770, EC 4.4.1.1). Catalysed by cystathionine gamma-lyase: metB.
  L-Selenomethionine <=> Selenomethionyl-tRNA(Met). ATP + L-Selenomethionine + tRNA(Met) <=> AMP + Diphosphate + Selenomethionyl-tRNA(Met) (R04773, EC 6.1.1.10). Catalysed by methionyl-tRNA synthetase: metG (Syncc8109_1328).
  L-Selenocysteine <=> L-Selenocystathionine. O-Succinyl-L-homoserine + L-Selenocysteine <=> L-Selenocystathionine + Succinate (R04946, EC 2.5.1.48). Catalysed by cystathionine gamma-synthase: metC.
  Guanosine 3'-phosphate <=> Guanosine. Guanosine 3'-phosphate + H2O <=> Guanosine + Orthophosphate (R02148, EC 3.1.3.6). Catalysed by 5'/3'-nucleotidase: surE.
  trans-3-Chloroacrylic acid <=> trans-3-Chloroallyl aldehyde. trans-3-Chloroallyl aldehyde + H2O <=> trans-3-Chloroacrylic acid + 2 H+ (R05237, EC 1.2.1.3). Catalysed by aldehyde dehydrogenase (NAD+): Syncc8109_0544.
  cis-3-Chloroacrylic acid <=> cis-3-Chloroallyl aldehyde. cis-3-Chloroallyl aldehyde + H2O <=> cis-3-Chloroacrylic acid + 2 H+ (R05238, EC 1.2.1.3). Catalysed by aldehyde dehydrogenase (NAD+): Syncc8109_0544.
  Chloroacetic acid <=> Chloroacetaldehyde. Chloroacetaldehyde + NAD+ + H2O <=> Chloroacetic acid + NADH + H+ (R05286, EC 1.2.1.3). Catalysed by aldehyde dehydrogenase (NAD+): Syncc8109_0544.
  Cobalt-precorrin 3 <=> Cobalt-precorrin 4. Cobalt-precorrin 3 + S-Adenosyl-L-methionine <=> Cobalt-precorrin 4 + S-Adenosyl-L-homocysteine (R05809, EC 2.1.1.131). Catalysed by cobalt-precorrin 5A hydrolase / cobalt-factor III methyltransferase / precorrin-3B C17-methyltransferase: cobJ.
  (R)-Lipoate <=> Lipoyl-AMP. ATP + (R)-Lipoate <=> Diphosphate + Lipoyl-AMP (R07770, EC 6.3.1.20). Catalysed by lipoate---protein ligase: Syncc8109_1969.
  Chlorophyll b <=> Chlorophyllide b. Chlorophyllide b + Phytyl diphosphate <=> Chlorophyll b + Diphosphate (R09067, EC 2.5.1.62). Catalysed by chlorophyll/bacteriochlorophyll a synthase: chlG.
  Linamarin <=> Acetone cyanohydrin. Linamarin + H2O <=> Acetone cyanohydrin + beta-D-Glucose (R10040, EC 3.2.1.21). Catalysed by beta-glucosidase: Syncc8109_2455.
  (S)-2-Aminobutanoate <=> 2-Oxobutanoate. (S)-2-Aminobutanoate + 2-Oxoglutarate <=> 2-Oxobutanoate + L-Glutamate (R10991, EC 2.6.1.42). Catalysed by branched-chain amino acid aminotransferase: ilvE.
  gamma-L-Glutamyl-L-2-aminobutyrate <=> Ophthalmate. ATP + gamma-L-Glutamyl-L-2-aminobutyrate + Glycine <=> ADP + Orthophosphate + Ophthalmate (R10994, EC 6.3.2.3). Catalysed by glutathione synthase: gshB.
  (R)-Lipoate <=> Enzyme N6-(lipoyl)lysine. ATP + (R)-Lipoate + [Lipoyl-carrier protein]-L-lysine <=> Protein N6-(lipoyl)lysine + AMP + Diphosphate (R11143, EC 6.3.1.20). Catalysed by lipoate---protein ligase: Syncc8109_1969.
  Acyl-[acyl-carrier protein] <=> Acyl phosphate. Acyl-[acyl-carrier protein] + Orthophosphate <=> Acyl phosphate + Acyl-carrier protein (R12240, EC 2.3.1.274). Catalysed by phosphate acyltransferase: plsX (Syncc8109_2494).
  (R)-Lipoate <=> Lipoylprotein. ATP + (R)-Lipoate + Glycine cleavage system H <=> Lipoylprotein + AMP + Diphosphate (R12433, EC 6.3.1.20). Catalysed by lipoate---protein ligase: Syncc8109_1969.
  Dihydrolipoate <=> Dihydrolipoyl-AMP. ATP + Dihydrolipoate <=> Dihydrolipoyl-AMP + Diphosphate (R12434). Catalysed by lipoate---protein ligase: Syncc8109_1969.
  Daidzin <=> Daidzein. Daidzin + H2O <=> Daidzein + beta-D-Glucose (R13051, EC 3.2.1.21). Catalysed by beta-glucosidase: Syncc8109_2455.
  Acyl-[acyl-carrier protein] + Malonyl-[acyl-carrier protein] <=> 3-Oxoacyl-[acyl-carrier protein] + CO2 + Acyl-carrier protein (R02768, EC 2.3.1.179). Catalysed by 3-oxoacyl-[acyl-carrier-protein] synthase II: fabF.

Other genes on the map
  apcA (Syncc8109_2279): allophycocyanin alpha chain [K02092]
  apcB (Syncc8109_2280): allophycocyanin beta chain [K02093]
  apcC (Syncc8109_2281): linker polypeptide, allophycocyanin-associated [K02094]
  apcD (Syncc8109_1321): allophycocyanin alpha-B chain [K02095]
  apcE (Syncc8109_2277): anchor polypeptide LCM [K02096]
  apcF (Syncc8109_1474): phycobilisome core component-allophycocyanin beta-18 subunit [K02097]
  atpB (Syncc8109_2274): ATP synthase subunit A [K02108]
  atpF (Syncc8109_2271): putative ATP synthase B chain [K02109]
  atpG (Syncc8109_2272): putative ATP synthase subunit B' [K02109]
  Syncc8109_2273: ATP synthase F0, C subunit [K02110]
  atpA (Syncc8109_2269): ATP synthase F1, alpha subunit [K02111; EC 7.1.2.2, 7.2.2.1]
  atpD (Syncc8109_2252): ATP synthase F1, beta subunit [K02112; EC 7.1.2.2, 7.2.2.1]
  atpD (Syncc8109_2270): ATP synthase F1, delta subunit [K02113]
  atpE (Syncc8109_2253): ATP synthase F1, epsilon subunit [K02114]
  atpC (Syncc8109_2268): ATP synthase F1, gamma subunit [K02115]
  coxA (Syncc8109_0665): Cytochrome-c oxidase [K02274; EC 7.1.1.9]
  coxB (Syncc8109_0666): putative cytochrome c oxidase subunit II [K02275; EC 7.1.1.9]
  coxC (Syncc8109_0664): putative cytochrome c oxidase subunit III [K02276; EC 7.1.1.9]
  rpcA (Syncc8109_0438): R-phycocyanin II alpha subunit [K02284]
  rpcB (Syncc8109_0439): phycocyanin, beta subunit [K02285]
  Syncc8109_1113: putative phycobilisome linker polypeptide [K02286]
  rpcE (Syncc8109_0436): Phycobilin lyase alpha subunit [K02288; EC 4.4.1.32]
  rpcF (Syncc8109_0435): Phycobilin lyase beta subunit [K02289; EC 4.4.1.32]
  cpcG2 (Syncc8109_0471): putative phycobilisome rod-core linker polypeptide (L-RC 28.5) [K02290]
  cpcG1 (Syncc8109_2372): phycobilisome rod-core linker polypeptide cpcG (L-RC 28.5) [K02290]
  nagB (Syncc8109_2224): Glucosamine-6-phosphate deaminase [K02564; EC 3.5.99.6]
  petA (Syncc8109_0686): apocytochrome f [K02634]
  petB (Syncc8109_0525): apocytochrome b6 [K02635]
  petD (Syncc8109_0526): cytochrome b6-f complex subunit 4 (17 kd polypeptide) [K02637]
  petE (Syncc8109_1674): type I copper blue protein: plastocyanin [K02638]
  petF3 (Syncc8109_0795): Ferredoxin (2Fe-2S) [K02639]
  petF3 (Syncc8109_1171): Ferredoxin (2Fe-2S) [K02639]
  petF (Syncc8109_1263): ferredoxin [K02639]
  petF (Syncc8109_2229): Ferredoxin [K02639]
  petF1 (Syncc8109_2266): Ferredoxin (2Fe-2S) [K02639]
  petH (Syncc8109_2012): ferredoxin--NADP reductase (FNR) [K02641; EC 1.18.1.2]
  Syncc8109_2089: putative cytochrome b6-f complex subunit PetM [K02643]
  psaD (Syncc8109_0412): photosystem I reaction center subunit II (PsaD) [K02692]
  psaE (Syncc8109_0540): photosystem I subunit IV (PsaE) [K02693]
  psaF (Syncc8109_0693): photosystem I reaction center subunit III (PsaF) [K02694]
  psaI (Syncc8109_0343): photosystem I subunit VIII (PsaI) [K02696]
  psaJ (Syncc8109_0692): photosystem I reaction centre subunit IX (PsaJ) [K02697]
  psaK (Syncc8109_1248): putative photosystem I reaction center subunit X (PsaK) [K02698]
  psaL (Syncc8109_0342): putative photosystem I reaction center subunit XI (PsaL) [K02699]
  Syncc8109_1966: hypothetical protein [K02700]
  psbB (Syncc8109_0504): photosystem II chlorophyll-binding protein CP47 [K02704]
  psbC (Syncc8109_2096): photosystem II 44 kDa subunit reaction center protein [K02705]
  psbE (Syncc8109_0193): cytochrome b559, alpha subunit [K02707]
  psbF (Syncc8109_0192): Cytochrome b559, beta subunit [K02708]
  psbH (Syncc8109_0262): photosystem II reaction center protein PsbH [K02709]
  psbI (Syncc8109_0259): photosystem II reaction center I protein (PsbI) [K02710]
  psbJ (Syncc8109_0190): putative photosystem II reaction center J protein [K02711]
  psbK (Syncc8109_0234): photosystem II reaction center protein K [K02712]
  psbL (Syncc8109_0191): photosystem II reaction center L protein [K02713]
  psbM (Syncc8109_0507): putative photosystem II reaction center M protein [K02714]
  psbO (Syncc8109_0304): photosystem II manganese-stabilizing polypeptide [K02716]
  psbP (Syncc8109_0987): putative photosystem II oxygen-evolving complex 23K protein PsbP [K02717]
  psbT (Syncc8109_0503): photosystem II reaction center T protein [K02718]
  psbU (Syncc8109_2429): photosystem II extrinsic protein (psbU) [K02719]
  psbV (Syncc8109_2227): Cytochrome c-550 [K02720]
  psbX (Syncc8109_2349): photosystem II PsbX protein [K02722]
  psbY (Syncc8109_0957): PsbY [K02723]
  ycf9 (Syncc8109_0083): photosystem II reaction center protein Z [K02724]
  ftsI (Syncc8109_0774): Peptidoglycan glycosyltransferase [K03587; EC 3.4.16.4]
  petN (Syncc8109_1233): cytochrome b6-f complex subunit VIII [K03689]
  Syncc8109_1905: Penicillin-binding protein 1A [K05366; EC 2.4.99.28, 3.4.16.4]
  cpeA (Syncc8109_0445): C-phycoerythrin class I alpha chain [K05376]
  mpeA (Syncc8109_0460): class II phycoerythrin alpha-subunit [K05376]
  cpeB (Syncc8109_0444): C-phycoerythrin class I beta chain [K05377]
  mpeB (Syncc8109_0461): C-phycoerythrin class II beta chain [K05377]
  mpeC (Syncc8109_0459): C-phycoerythrin class II gamma chain, linker polypeptide [K05378]
  cpeC (Syncc8109_0469): phycobilisome linker polypeptide [K05378]
  apcE (Syncc8109_0468): phycobilisome linker polypeptide [K05379]
  cpeE (Syncc8109_0467): putative phycobilisome linker polypeptide [K05380]
  mpeU (Syncc8109_0457): PBS lyase HEAT-like repeat protein [K05384]
  Syncc8109_0462: PBS lyase HEAT-like repeat protein [K05385]
  Syncc8109_0055: Peptidoglycan glycosyltransferase [K05515; EC 3.4.16.4]
  dacB (Syncc8109_1291): D-alanyl-D-alanine carboxypeptidase/D-alanyl-D-alanine-endopeptidase [K07259; EC 3.4.16.4, 3.4.21.-]
  Syncc8109_1449: putative carboxypeptidase [K07260; EC 3.4.17.14]
  psb27 (Syncc8109_0760): putative photosystem II Psb27 protein [K08902]
  psb28 (Syncc8109_1483): putative photosystem II reaction center Psb28 protein [K08903]
  petJ (Syncc8109_1675): putative cytochrome c6 (soluble cytochrome f) (cytochrome c553) [K08906]
  petJ (Syncc8109_1695): cytochrome c6 (soluble cytochrome f) (cytochrome c553) [K08906]

Name of this pathway: Metabolic pathways - Synechococcus sp. WH 8109
KEGG pathway syh01100

Modules complete in this genome
  Lysine biosynthesis, DAP aminotransferase pathway, aspartate => lysine (M00527)
  Valine/isoleucine biosynthesis, pyruvate => valine / 2-oxobutanoate => isoleucine (M00019)
  Ornithine biosynthesis, glutamate => ornithine (M00028)
  De novo purine biosynthesis, PRPP + glutamine => IMP (M00048)
  Adenine ribonucleotide biosynthesis, IMP => ADP,ATP (M00049)
  Guanine ribonucleotide biosynthesis, IMP => GDP,GTP (M00050)
  Pyrimidine ribonucleotide biosynthesis, UMP => UDP/UTP,CDP/CTP (M00052)
  beta-Oxidation, acyl-CoA synthesis (M00086)
  Polyamine biosynthesis, arginine => agmatine => putrescine => spermidine (M00133)
  NAD(P)H:quinone oxidoreductase, chloroplasts and cyanobacteria (M00145)
  Citrate cycle, first carbon oxidation, oxaloacetate => 2-oxoglutarate (M00010)
  Glycolysis, core module involving three-carbon compounds (M00002)
  Pentose phosphate pathway (Pentose phosphate cycle) (M00004)
  PRPP biosynthesis, ribose-5P => PRPP (M00005)
  Pentose phosphate pathway, oxidative phase, glucose-6P => ribulose-5P (M00006)
  NAD biosynthesis, aspartate => quinolinate => NAD (M00115)
  Pentose phosphate pathway, non-oxidative phase, fructose-6P => ribose-5P (M00007)
  Proline biosynthesis, glutamate => proline (M00015)
  Threonine biosynthesis, aspartate => homoserine => threonine (M00018)
  Coenzyme A biosynthesis, pantothenate => CoA (M00120)
  Heme biosynthesis, plants and bacteria, glutamate => heme (M00121)
  Biotin biosynthesis, pimeloyl-ACP/CoA => biotin (M00123)
  Lycopene biosynthesis, geranylgeranyl-PP => lycopene (M00097)
  Assimilatory sulfate reduction, sulfate => H2S (M00176)
  Cytochrome c oxidase, prokaryotes (M00155)
  UDP-Glc biosynthesis, Glc => UDP-Glc (M00549)
  Glycine cleavage system (M00621)
  Assimilatory nitrate reduction, nitrate => ammonia (M00531)
  Isoleucine biosynthesis, threonine => 2-oxobutanoate => isoleucine (M00570)
  Pimeloyl-ACP biosynthesis, BioC-BioH pathway, malonyl-ACP => pimeloyl-ACP (M00572)
  F-type ATPase, prokaryotes and chloroplasts (M00157)
  Leucine biosynthesis, 2-oxoisovalerate => 2-oxoisocaproate (M00432)
  Fatty acid biosynthesis, initiation (M00082)
  Fatty acid biosynthesis, elongation (M00083)
  Photosystem II (M00161)
  Pyruvate oxidation, pyruvate => acetyl-CoA (M00307)
  Photosystem I (M00163)
  Reductive pentose phosphate cycle (Calvin cycle) (M00165)
  Arginine biosynthesis, ornithine => arginine (M00844)
  dTDP-L-Rha biosynthesis, Glc-1P => dTDP-L-Rha (M00793)
  Glycogen biosynthesis, glucose-1P => glycogen/starch (M00854)
  Lipoic acid biosynthesis, plants and bacteria, octanoyl-ACP => dihydrolipoyl-E2/H (M00881)
  Molybdenum cofactor biosynthesis, GTP => molybdenum cofactor (M00880)
  UDP-GlcNAc biosynthesis, prokaryotes, Fru-6P => UDP-GlcNAc (M00909)
  UDP-MurNAc biosynthesis, Fru-6P => UDP-MurNAc (M00995)
  PreQ1 biosynthesis, GTP => 7-Aminomethyl-7-deazaguanine (M00988)
  UDP-GlcA/GalA biosynthesis, UDP-Glc => UDP-GlcA => UDP-GalA (M00999)
  Zeaxanthin biosynthesis, lycopene => beta-carotene => zeaxanthin (M01045)

Related pathways
  Glycolysis / Gluconeogenesis; Citrate cycle (TCA cycle); Pentose phosphate pathway; Pentose and glucuronate interconversions; Fructose and mannose metabolism; Galactose metabolism; Ascorbate and aldarate metabolism; Fatty acid biosynthesis; Fatty acid degradation; Ubiquinone and other terpenoid-quinone biosynthesis; Oxidative phosphorylation; Photosynthesis; Photosynthesis - antenna proteins; Arginine biosynthesis; Purine metabolism; Pyrimidine metabolism; Alanine, aspartate and glutamate metabolism; Glycine, serine and threonine metabolism; Monobactam biosynthesis; Cysteine and methionine metabolism; Valine, leucine and isoleucine degradation; Valine, leucine and isoleucine biosynthesis; Lysine biosynthesis; Lysine degradation; Arginine and proline metabolism; Carbapenem biosynthesis; Histidine metabolism; Tyrosine metabolism; Phenylalanine metabolism; Tryptophan metabolism; Phenylalanine, tyrosine and tryptophan biosynthesis; Novobiocin biosynthesis; beta-Alanine metabolism; Taurine and hypotaurine metabolism; Selenocompound metabolism; Cyanoamino acid metabolism; D-Amino acid metabolism; Glutathione metabolism; Starch and sucrose metabolism; Other glycan degradation; Amino sugar and nucleotide sugar metabolism; Streptomycin biosynthesis; Polyketide sugar unit biosynthesis; Acarbose and validamycin biosynthesis; Lipopolysaccharide biosynthesis; O-Antigen nucleotide sugar biosynthesis; O-Antigen repeat unit biosynthesis; Exopolysaccharide biosynthesis; Peptidoglycan biosynthesis; Teichoic acid biosynthesis; Glycerolipid metabolism; Inositol phosphate metabolism; Glycerophospholipid metabolism; Sphingolipid metabolism; Pyruvate metabolism; Chloroalkane and chloroalkene degradation; Aminobenzoate degradation; Glyoxylate and dicarboxylate metabolism; Propanoate metabolism; C5-Branched dibasic acid metabolism; One carbon pool by folate; Methane metabolism; Carbon fixation by Calvin cycle; Other carbon fixation pathways; Thiamine metabolism; Riboflavin metabolism; Vitamin B6 metabolism; Nicotinate and nicotinamide metabolism; Pantothenate and CoA biosynthesis; Biotin metabolism; Lipoic acid metabolism; Folate biosynthesis; Porphyrin metabolism; Terpenoid backbone biosynthesis; Carotenoid biosynthesis; Nitrogen metabolism; Sulfur metabolism; Degradation of flavonoids; Biosynthesis of various plant secondary metabolites
